One subsystem of 699034.5.definedminimal (emmamglass/reconstructor), a genome-scale metabolic model of an organism or community that the file does not name: 16 reactions and 33 genes.
The model file names no subsystems; reactions are grouped by the subsystem or pathway that their identifiers have in BiGG, VMH, KEGG or MetaCyc, so a group may be only a fragment of its pathway.
Identifiers like cdc:CD196_3453 are KEGG genes, often of other species, which seem to stand in for this genome's matching genes.

1. ATP:2-dehydro-3-deoxy-D-gluconate 6-phosphotransferase, EC 2.7.1.45
   2-keto-3-deoxygluconate + ATP <=> 2-Dehydro-3-deoxy-D-galactonate 6-phosphate + ADP + H+  (cytosol)
   Genes: cdc:CD196_3453

2. Phosphoglucomutase, EC 5.4.2.2, 5.4.2.7
   Ribose 1-phosphate <=> alpha-D-Ribose 5-phosphate  (cytosol)
   Genes: salx:SALLE_v1c03860 or cdc:CD196_2621 or cdc:CD196_1083 or cdc:CD196_1499

3. Transketolase, EC 2.2.1.1
   D-Xylulose5-phosphate + alpha-D-Ribose 5-phosphate <=> Sedoheptulose7-phosphate + Glyceraldehyde3-phosphate  (cytosol)
   Genes: cdf:CD630_34590 or rfa:A3L23_04943 or cdf:CD630_23220 or cdf:CD630_23210 or cdf:CD630_34600 or apv:Apar_0129

4. D-Fructose 6-phosphate:D-glyceraldehyde-3-phosphate glycolaldehyde transferase, EC 2.2.1.1
   D-Xylulose5-phosphate + D-Erythrose4-phosphate <=> Glyceraldehyde3-phosphate + 6-O-phosphonato-beta-D-fructofuranose  (cytosol)
   Genes: cdf:CD630_34590 or rfa:A3L23_04943 or cdf:CD630_23220 or cdf:CD630_23210 or cdf:CD630_34600 or apv:Apar_0129

5. Transaldolase, EC 2.2.1.2
   Glyceraldehyde3-phosphate + Sedoheptulose7-phosphate <=> D-fructose-6-phosphate + D-Erythrose4-phosphate  (cytosol)
   Genes: pbq:C3V37_00130 or cdc:CD196_2172 or jeh:EJN90_09355

6. 2-Deoxy-D-Ribose-5-Phosphate Acetaldehyde-Lyase (D-Glyceraldehyde-3-Phosphate-Forming), EC 4.1.2.4
   deoxyribose-5-phosphate <=> Acetaldehyde + Glyceraldehyde3-phosphate  (cytosol)
   Genes: cdf:CD630_15020

7. 2-Dehydro-3-Deoxy-D-Gluconate-6-Phosphate D-Glyceraldehyde-3-Phosphate-Lyase, EC 4.1.2.-, 4.1.2.14
   2-Keto-3-deoxy-6-phosphogluconate <=> Pyruvate + Glyceraldehyde3-phosphate  (cytosol)
   Genes: cdc:CD196_3441 or str:Sterm_0677

8. D-Arabino-Hex-3-Ulose-6-Phosphate Isomerase, EC 5.3.1.27
   D-arabino-6-Phospho-hex-3-ulose <=> 6-O-phosphonato-beta-D-fructofuranose  (cytosol)
   Genes: ast:Asulf_00165 or mfv:Mfer_1158 or metz:METMT2_0695

9. Ribokinase, EC 2.7.1.15
   ATP + D-Ribose <=> ADP + H+ + ribose-5-phosphate  (cytosol)
   Genes: pvl:AOB99_08105 or mbj:KQ51_01759 or cdc:CD196_0315

10. 5-phosphoribose pyrophosphorylase, EC 2.7.6.1
   ATP + ribose-5-phosphate <=> AMP + H+ + PRPP  (cytosol)
   Genes: cdf:CD630_35140

11. 5-phosphoribose isomerase, EC 5.3.1.6
   ribose-5-phosphate <=> D-Ribulose5-phosphate  (cytosol)
   Genes: cdf:CD630_23200 or hor:Hore_17930 or cdf:CD630_34800

12. Erythrose-4-Phosphate Epimerase, EC 5.1.3.1
   D-Ribulose5-phosphate <=> D-Xylulose5-phosphate  (cytosol)
   Genes: cdf:CD630_25750 or cdf:CD630_23190 or ciu:G4D55_19145

13. Phosphogluconate Dehydrogenase (Decarboxylating), EC 1.1.1.351, 1.1.1.44
   6-Phospho-D-gluconate + NADP <=> NADPH + CO2 + D-Ribulose5-phosphate  (cytosol)
   Genes: mkr:MKOR_00050

14. ATP:(R)-glycerate 2-phosphotransferase, EC 2.7.1.-, 2.7.1.165, 2.7.1.31
   ATP + Glycerate <=> 2-Phospho-D-glycerate + ADP + H+  (cytosol)
   Genes: caer:CSV91_07250 or cdc:CD196_2876

15. 2-Deoxy-D-ribose 1-phosphate 1,5-phosphomutase, EC 5.4.2.7
   deoxyribose-1-phosphate <=> deoxyribose-5-phosphate  (cytosol)
   Genes: cdc:CD196_1083

16. Deoxyribokinase, EC 2.7.1.15
   deoxyribose-5-phosphate + ADP + H+ <=> Thyminose + ATP  (cytosol)
   Genes: pvl:AOB99_08105 or mbj:KQ51_01759 or cdc:CD196_0315

Subsystem: Pentose phosphate pathway